One subsystem of Gut microbiome atlas model msp_0763, a genome-scale metabolic model of Oscillibacter sp. ER4 / Firmicutes bacterium CAG:129 59 24 (metagenomic species pangenome msp_0763): 67 reactions.
The model file names no subsystems; reactions are grouped by the subsystem or pathway that their identifiers have in BiGG, VMH, KEGG or MetaCyc, so a group may be only a fragment of its pathway.

- H2O + ATP -> ADP + Phosphate + H+ in the cytosol. ATP phosphohydrolase (protein-secreting) (EC 3.6.1.3, 3.6.1.5, 3.6.1.8, 3.6.1.15, 3.6.3.1, 3.6.3.2, 3.6.3.3, 3.6.3.4, 3.6.3.5, 3.6.3.6, 3.6.3.7, 3.6.3.8, 3.6.3.9, 3.6.3.10, 3.6.3.11, 3.6.3.12, 3.6.3.14, 3.6.3.15, 3.6.3.16, 3.6.3.17, 3.6.3.18, 3.6.3.19, 3.6.3.20, 3.6.3.21, 3.6.3.22, 3.6.3.23, 3.6.3.24, 3.6.3.25, 3.6.3.26, 3.6.3.27, 3.6.3.28, 3.6.3.29, 3.6.3.30, 3.6.3.31, 3.6.3.32, 3.6.3.33, 3.6.3.34, 3.6.3.35, 3.6.3.36, 3.6.3.37, 3.6.3.38, 3.6.3.39, 3.6.3.40, 3.6.3.41, 3.6.3.42, 3.6.3.43, 3.6.3.44, 3.6.3.46, 3.6.3.47, 3.6.3.48, 3.6.3.49, 3.6.3.50, 3.6.3.51, 3.6.3.52, 3.6.3.53, 3.6.4.1, 3.6.4.2, 3.6.4.3, 3.6.4.4, 3.6.4.5, 3.6.4.6, 3.6.4.7, 3.6.4.8, 3.6.4.9, 3.6.4.10, 3.6.4.11, 3.6.1.-), no gene assigned.
- ATP -> PPi + cAMP in the cytosol. ATP pyrophosphate-lyase (cyclizing) (EC 4.6.1.1), no gene assigned.
- ATP + AMP <-> 2 ADP in the cytosol. ATP:AMP phosphotransferase (EC 2.7.4.3), no gene assigned.
- ATP + CO2 + NH3 <-> ADP + H+ + Carbamoylphosphate in the cytosol. ATP:carbamate phosphotransferase (EC 2.7.2.2), no gene assigned.
- H2O + AMP <-> ribose-5-phosphate + Adenine in the cytosol. AMP phosphoribohydrolase (EC 3.2.2.4), no gene assigned.
- PRPP + Adenine -> PPi + AMP in the cytosol. AMP:pyrophosphate phosphoribosyltransferase (EC 2.4.2.7, 2.4.2.8), no gene assigned.
- H2O + H+ + Adenine -> NH3 + HYXN in the cytosol. Adenine aminohydrolase (EC 3.5.4.2), no gene assigned.
- PRPP + HYXN -> PPi + IMP in the cytosol. IMP:pyrophosphate phosphoribosyltransferase (EC 2.4.2.8), no gene assigned.
- H2O + IMP -> Phosphate + H+ + Inosine in the cytosol. Inosine 5'-monophosphate phosphohydrolase (EC 3.1.3.5, 3.1.3.5), no gene assigned.
- Phosphate + H+ + Inosine <-> HYXN + Ribose 1-phosphate in the cytosol. inosine:orthophosphate ribosyltransferase (EC 2.4.2.1, 2.4.2.15), no gene assigned.
- H2O + NAD + HYXN <-> NADH + H+ + XAN in the cytosol. Xanthine:NAD+ oxidoreductase (EC 1.17.1.4, 1.1.1.204), no gene assigned.
- H2O + NAD + XAN -> NADH + H+ + Urate in the cytosol. xanthine:NAD+ oxidoreductase (EC 1.17.1.4, 1.1.1.204), no gene assigned.
- PRPP + XAN -> PPi + XMP in the cytosol. XMP:pyrophosphate phosphoribosyltransferase (EC 2.4.2.22, 2.4.2.8), no gene assigned.
- H2O + NAD + IMP <-> NADH + H+ + XMP in the cytosol. IMP:NAD+ oxidoreductase (EC 1.1.1.205), no gene assigned.
- ATP + NH3 + XMP <-> PPi + AMP + H+ + GMP in the cytosol. Xanthosine-5'-phosphate:ammonia ligase (AMP-forming) (EC 6.3.4.1, 6.3.5.2), no gene assigned.
- ATP + GMP <-> ADP + GDP in the cytosol. ATP:(d)GMP phosphotransferase (EC 2.7.4.8), no gene assigned.
- H2O + GMP -> Phosphate + H+ + Guanosine in the cytosol. Guanosine 5'-monophosphate phosphohydrolase (EC 3.1.3.5, 3.1.3.5), no gene assigned.
- Phosphate + H+ + Guanosine <-> Guanine + Ribose 1-phosphate in the cytosol. guanosine:orthophosphate ribosyltransferase (EC 2.4.2.1, 2.4.2.15), no gene assigned.
- PRPP + Guanine -> PPi + GMP in the cytosol. GMP:pyrophosphate phosphoribosyltransferase (EC 2.4.2.7, 2.4.2.8, 2.4.2.22), no gene assigned.
- H2O + H+ + Guanine -> NH3 + XAN in the cytosol. Guanine aminohydrolase (EC 3.5.4.3), no gene assigned.
- Phosphate + H+ + Xanthosine <-> XAN + Ribose 1-phosphate in the cytosol. Xanthosine:orthophosphate ribosyltransferase (EC 2.4.2.1), no gene assigned.
- Phosphate + H+ + Adenosine <-> Adenine + Ribose 1-phosphate in the cytosol. Adenosine:orthophosphate ribosyltransferase (EC 2.4.2.1), no gene assigned.
- Phosphate + H+ + Deoxyadenosine <-> Adenine + deoxyribose-1-phosphate in the cytosol. Deoxyadenosine:orthophosphate ribosyltransferase (EC 2.4.2.1, 2.4.2.4), no gene assigned.
- Phosphate + H+ + Deoxyguanosine <-> Guanine + deoxyribose-1-phosphate in the cytosol. Deoxyguanosine:orthophosphate ribosyltransferase (EC 2.4.2.1, 2.4.2.4), no gene assigned.
- Phosphate + H+ + Deoxyinosine <-> HYXN + deoxyribose-1-phosphate in the cytosol. Deoxyinosine:orthophosphate ribosyltransferase (EC 2.4.2.1, 2.4.2.4), no gene assigned.
- H2O + ATP + L-Glutamine + XMP -> PPi + AMP + L-Glutamate + H+ + GMP in the cytosol. Xanthosine-5'-phosphate:L-glutamine amido-ligase (AMP-forming) (EC 6.3.5.2), no gene assigned.
- H2O + XMP -> Phosphate + H+ + Xanthosine in the cytosol. Xanthosine 5'-phosphate phosphohydrolase (EC 3.1.3.5, 3.1.3.5), no gene assigned.
- H2O + IMP <-> FAICAR in the cytosol. IMP 1,2-hydrolase (decyclizing) (EC 3.5.4.10), no gene assigned.
- GTP + L-Aspartate + IMP <-> Phosphate + GDP + 2 H+ + Adenylosuccinate in the cytosol. IMP:L-aspartate ligase (GDP-forming) (EC 6.3.4.4), no gene assigned.
- Adenylosuccinate <-> AMP + Fumarate in the cytosol. N6-(1,2-Dicarboxyethyl)AMP AMP-lyase (EC 4.3.2.2), no gene assigned.
- SAICAR <-> Fumarate + AICAR in the cytosol. 1-(5'-Phosphoribosyl)-5-amino-4-(N-succinocarboxamide)-imidazole (EC 4.3.2.2), no gene assigned.
- 10-Formyltetrahydrofolate + AICAR -> Tetrahydrofolate + FAICAR in the cytosol. 10-Formyltetrahydrofolate:5'-phosphoribosyl-5-amino-4- (EC 2.1.2.3), no gene assigned.
- H2O + AMP -> Phosphate + H+ + Adenosine in the cytosol. Adenosine 5'-monophosphate phosphohydrolase (EC 3.1.3.5, 3.1.3.5), no gene assigned.
- ATP + GDP <-> ADP + GTP in the cytosol. ATP:nucleoside-diphosphate phosphatransferase (EC 2.7.4.6), no gene assigned.
- ATP + NDP <-> ADP + NTP in the cytosol. ATP:nucleoside-diphosphate phosphatransferase (EC 2.7.4.6), no gene assigned.
- H2O + GTP -> PPi + GMP in the cytosol. Guanosine 5'-triphosphate pyrophosphohydrolase (EC 3.6.1.8, 3.6.1.19), no gene assigned.
- ATP + GTP -> AMP + Guanosine 5'-triphosphate,3'-diphosphate in the cytosol. ATP:GTP 3'-pyrophosphotransferase (EC 2.7.6.5), no gene assigned.
- GDP + Phosphoenolpyruvate -> Pyruvate + GTP in the cytosol. GTP:pyruvate O2-phosphotransferase (EC 2.7.1.40), no gene assigned.
- GTP -> PPi + cGMP in the cytosol. GTP pyrophosphate-lyase (cyclizing) (EC 4.6.1.1, 4.6.1.2), no gene assigned.
- ATP + Sulfate + H+ -> PPi + APS in the cytosol. ATP:sulfate adenylyltransferase (EC 2.7.7.4), no gene assigned.
- ATP + APS -> ADP + 3-phosphoadenylylsulfate in the cytosol. ATP:adenylylsulfate 3'-phosphotransferase (EC 2.7.1.25), no gene assigned.
- ATP + IDP <-> ADP + ITP in the cytosol. ATP:nucleoside-diphosphate phosphatransferase (EC 2.7.4.6), no gene assigned.
- H2O + ITP -> PPi + IMP in the cytosol. Inosine 5'-triphosphate pyrophosphohydrolase (EC 3.6.1.8, 3.6.1.19), no gene assigned.
- H2O + ADPribose -> AMP + ribose-5-phosphate in the cytosol. ADPribose ribophosphohydrolase (EC 3.6.1.13), no gene assigned.
- H2O + L-Glutamine + PRPP -> PPi + L-Glutamate + 5-Phosphoribosylamine in the cytosol. 5-Phosphoribosylamine:pyrophosphate phosphoribosyltransferase (EC 2.4.2.14), no gene assigned.
- ATP + Glycine + 5-Phosphoribosylamine -> ADP + Phosphate + H+ + GAR in the cytosol. 5-Phospho-D-ribosylamine:glycine ligase (ADP-forming) (EC 6.3.4.13), no gene assigned.
- 10-Formyltetrahydrofolate + GAR -> H+ + Tetrahydrofolate + N-Formyl-GAR in the cytosol. 10-Formyltetrahydrofolate:5'-phosphoribosylglycinamide (EC 2.1.2.2), no gene assigned.
- H2O + ATP + L-Glutamine + N-Formyl-GAR -> ADP + Phosphate + L-Glutamate + H+ + 5'-Phosphoribosylformylglycinamidine in the cytosol. 5'-Phosphoribosylformylglycinamide:L-glutamine amido-ligase (EC 6.3.5.3), no gene assigned.
- ATP + 5'-Phosphoribosylformylglycinamidine <-> ADP + Phosphate + H+ + AIR in the cytosol. 2-(Formamido)-N1-(5-phosphoribosyl)acetamidine cyclo-ligase (EC 6.3.3.1), no gene assigned.
- H2O + 2 H+ + Allantoate -> CO2 + NH3 + Ureidoglycine in the cytosol. allantoate amidinohydrolase (decarboxylating) (EC 3.5.3.9), no gene assigned.
- H2O + XTP -> PPi + XMP in the cytosol. XTP pyrophosphohydrolase (EC 3.6.1.19), no gene assigned.
- ATP + dIDP <-> ADP + dITP in the cytosol. ATP:nucleoside-diphosphate phosphatransferase (EC 2.7.4.6), no gene assigned.
- H2O + dITP -> PPi + dIMP in the cytosol. 2'-Deoxyinosine-5'-triphosphate pyrophosphohydrolase (EC 3.6.1.19), no gene assigned.
- H2O + 2',3'-Cyclic AMP -> 3'-AMP in the cytosol. 2',3'-Cyclic AMP 3'-nucleotidohydrolase (EC 3.1.4.16), no gene assigned.
- H2O + 3'-AMP -> Phosphate + H+ + Adenosine in the cytosol. 3'-Adenosine monophosphate phosphohydrolase (EC 3.1.3.6), no gene assigned.
- PRPP + 5-Amino-4-imidazolecarboxyamide -> PPi + AICAR in the cytosol. 1-(5'-Phosphoribosyl)-5-amino-4-imidazolecarboxamide:pyrophosphate (EC 2.4.2.7), no gene assigned.
- ATP + L-Aspartate + 5'-Phosphoribosyl-4-carboxy-5-aminoimidazole -> ADP + Phosphate + 2 H+ + SAICAR in the cytosol. 1-(5-Phosphoribosyl)-5-amino-4-carboxyimidazole:L-aspartate ligase (EC 6.3.2.6), no gene assigned.
- H2O + 2',3'-Cyclic GMP -> Gp in the cytosol. 2',3'-Cyclic GMP 3'-nucleotidohydrolase (EC 3.1.4.16), no gene assigned.
- H2O + Gp -> Phosphate + H+ + Guanosine in the cytosol. Guanosine 3'-phosphate phosphohydrolase (EC 3.1.3.6), no gene assigned.
- 5'-Phosphoribosyl-4-carboxy-5-aminoimidazole -> H+ + 5-phosphoribosyl-5-carboxyaminoimidazole in the cytosol. 5-carboxyamino-1-(5-phospho-D-ribosyl)imidazole carboxymutase (EC 5.4.99.18), no gene assigned.
- GTP + trdrd -> H2O + dGTP + trdox in the cytosol. Ribonucleotide reductase: GTP (EC 1.17.4.2), no gene assigned.
- H2O + dGTP -> PPi + dGMP in the cytosol. 2'-Deoxyguanosine 5'-triphosphate pyrophosphohydrolase (EC 3.6.1.19), no gene assigned.
- H2O + dGMP -> Phosphate + H+ + Deoxyguanosine in the cytosol. 2'-Deoxyguanosine 5'-monophosphate phosphohydrolase (EC 3.1.3.5, 3.1.3.5), no gene assigned.
- H+ + Deoxyguanosine + Triphosphate -> H2O + dGTP in the cytosol. dGTP triphosphohydrolase (EC 3.1.5.1), no gene assigned.
- ATP + dGDP <-> ADP + dGTP in the cytosol. ATP:nucleoside-diphosphate phosphatransferase (EC 2.7.4.6), no gene assigned.
- ATP + dGMP <-> ADP + dGDP in the cytosol. ATP:(d)GMP phosphotransferase (EC 2.7.4.12, 2.7.4.8), no gene assigned.
- Phosphoenolpyruvate + dGDP -> Pyruvate + dGTP in the cytosol. dATP:pyruvate O2-phosphotransferase (EC 2.7.1.40), no gene assigned.

Subsystem: Purine metabolism